# Cardiolipin Biosynthesis CL(a-13:0/17:0/a-21:0/24:0) (SMP0224328)

Organism: Homo sapiens
Category: Metabolite Pathway / Metabolic

## Summary
Cardiolipin (CL) is an important component of the inner mitochondrial membrane where it constitutes about 20% of the total lipid composition. It is essential for the optimal function of numerous enzymes that are involved in mitochondrial energy metabolism (Wikipedia). Cardiolipin biosynthesis occurs mainly in the mitochondria, but there also exists an alternative synthesis route for CDP-diacylglycerol that takes place in the endoplasmic reticulum. This second route may supplement this pathway. All membrane-localized enzymes are coloured dark green in the image. First, dihydroxyacetone phosphate (or glycerone phosphate) from glycolysis is used by the cytosolic enzyme glycerol-3-phosphate dehydrogenase [NAD(+)] to synthesize sn-glycerol 3-phosphate. Second, the mitochondrial outer membrane enzyme glycerol-3-phosphate acyltransferase esterifies an acyl-group to the sn-1 position of sn-glycerol 3-phosphate to form 1-acyl-sn-glycerol 3-phosphate (lysophosphatidic acid or LPA). Third, the enzyme 1-acyl-sn-glycerol-3-phosphate acyltransferase converts LPA into phosphatidic acid (PA or 1,2-diacyl-sn-glycerol 3-phosphate) by esterifying an acyl-group to the sn-2 position of the glycerol backbone. PA is then transferred to the inner mitochondrial membrane to continue cardiolipin synthesis. Fourth, magnesium-dependent phosphatidate cytidylyltransferase catalyzes the conversion of PA into CDP-diacylglycerol. Fifth, CDP-diacylglycerol--glycerol-3-phosphate 3-phosphatidyltransferase synthesizes phosphatidylglycerophosphate (PGP). Sixth, phosphatidylglycerophosphatase and protein-tyrosine phosphatase dephosphorylates PGP to form phosphatidylglycerol (PG). Last, cardiolipin synthase catalyzes the synthesis of cardiolipin by transferring a phosphatidyl group from a second CDP-diacylglycerol to PG. It requires a divalent metal cation cofactor.

## References
PMID 16678169, PMID 21173190, PMID 22409430, PMID 16460752, PMID 24549054, PMID 7772607, PMID 14702039, PMID 17974005